One subsystem of AGORA2 Enterococcus faecalis SF105, a genome-scale metabolic model of Enterococcus faecalis SF105, version 2.01: 7 reactions and 8 genes.

1. L-arabinitol:NADP oxidoreductase, EC 1.1.1.21
   L-arabinitol + NADP+ ⇌ L-arabinose + H+ + NADPH  (cytosol)
   Genes: UM9_RS09620 or UM9_RS12420

2. D-mannonate hydrolyase, EC 4.2.1.8
   D-Mannonate → 2-Dehydro-3-deoxy-D-gluconate + H2O  (cytosol)
   Genes: UM9_RS08205

3. 2-dehydro-3-deoxygluconokinase, EC 2.7.1.178, 2.7.1.45
   2-Dehydro-3-deoxy-D-gluconate + ATP → 2-Dehydro-3-deoxy-D-gluconate 6-phosphate + ADP + H+  (cytosol)
   Genes: UM9_RS06090

4. L-ribulose-5-phosphate 3-epimerase, EC 5.1.3.22, 5.-.-.-
   L-Ribulose 5-phosphate ⇌ L-Xylulose 5-phosphate  (cytosol)
   Genes: 1158658.3.746_38.peg

5. L-ribulose-phosphate 4-epimerase, EC 5.1.3.4
   L-Ribulose 5-phosphate ⇌ D-xylulose 5-phosphate(2-)  (cytosol)
   Genes: UM9_RS12390

6. Rhamnulokinase, EC 2.7.1.5
   ATP + L-xylulose ⇌ ADP + H+ + L-Xylulose 1-phosphate  (cytosol)
   Genes: UM9_RS06130

7. xylose isomerase, EC 5.3.1.5
   aldehydo-D-xylose ⇌ D-xylulose  (cytosol)
   Genes: UM9_RS09470

Genes: UM9_RS09620, UM9_RS12420, UM9_RS06090, UM9_RS08205, 1158658.3.746_38.peg, UM9_RS12390, UM9_RS06130, UM9_RS09470

Subsystem: Pentose and glucuronate interconversions